One subsystem of AGORA2 Acinetobacter baumannii AB TG2022, a genome-scale metabolic model of Acinetobacter baumannii AB TG2022, version 2.01: 9 reactions and 14 genes.

1. 5 carboxymethyl 2 hydroxymuconate delta isomerase, EC 5.3.3.10
   5-Carboxymethyl-2-hydroxymuconate <-> 5-Carboxy-2-oxohept-3-enedioate  (cytosol)
   Genes: B772_RS0105940

2. Arogenate dehydrogenase (NAD+), EC 1.3.1.43
   L-Arogenate + NAD+ <-> CO2 + NADH + L-tyrosine  (cytosol)
   Genes: 1221275.3.2164_23_6.peg

3. Tyrosine Transaminase, EC 2.6.1.1, 2.6.1.5, 2.6.1.57, 2.6.1.9
   2-Oxoglutarate + L-tyrosine <-> 3-(4-hydroxyphenyl)pyruvate + L-glutamate  (cytosol)
   Genes: 1221275.3.1750_21.peg or 1221275.3.1815_21.peg or 1221275.3.1955_21.peg or 1221275.3.1970_21.peg or 1221275.3.204_20.peg or 1221275.3.2144_21.peg or 1221275.3.2347_21.peg or 1221275.3.2496_16.peg or 1221275.3.3375_21.peg

4. 4-Hydroxyphenylpyruvate:Oxygen Oxidoreductase, EC 1.13.11.27
   3-(4-hydroxyphenyl)pyruvate + O2 -> CO2 + homogentisate  (cytosol)
   Genes: B772_RS0109455

5. indolepyruvate ferredoxin oxidoreductase (hydroxyphenylpyvurate), EC 1.2.7.8
   3-(4-hydroxyphenyl)pyruvate + CoA + Oxidized ferredoxin + H+ <-> CO2 + Reduced ferredoxin + 4-Hydroxyphenylacetyl-CoA  (cytosol)

6. phenylacetate-CoA ligase (hydroxyphenylacetate), EC 6.2.1.-
   4-hydroxyphenylacetate + ATP + CoA <-> AMP + 4-Hydroxyphenylacetyl-CoA + Diphosphate  (cytosol)

7. prephenate dehydrogenase, EC 1.3.1.12
   NAD+ + Prephenate -> 3-(4-hydroxyphenyl)pyruvate + CO2 + NADH  (cytosol)
   Genes: 1221275.3.2164_23_6.peg

8. PrephenateNADP+ oxidoreductase(decarboxylating), EC 1.3.1.13
   NADP+ + Prephenate -> 3-(4-hydroxyphenyl)pyruvate + CO2 + NADPH  (cytosol)
   Genes: B772_RS0111385

9. Tyramine:Oxygen Oxidoreductase (Deaminating) (Flavin-Containing) (Cytosol), EC 1.4.3.21, 1.4.3.4, 1.4.9.2, 1.4.99.4
   H2O + O2 + Tyramine -> (4-hydroxyphenyl)acetaldehyde + Hydrogen peroxide + Ammonium  (cytosol)
   Genes: B772_RS0110120

Genes: B772_RS0109455, B772_RS0105940, 1221275.3.2164_23_6.peg, B772_RS0111385, B772_RS0110120, 1221275.3.1750_21.peg, 1221275.3.1815_21.peg, 1221275.3.1955_21.peg, 1221275.3.1970_21.peg, 1221275.3.204_20.peg, 1221275.3.2144_21.peg, 1221275.3.2347_21.peg, 1221275.3.2496_16.peg, 1221275.3.3375_21.peg

Subsystem: Tyrosine metabolism